Pathway: Fatty acid metabolism - Cutibacterium acnes TypeIA2 P.acn33
KEGG pathway paz01212
Organism: Cutibacterium acnes TypeIA2 P.acn33 (Prokaryotes > Bacteria > Actinomycetota > Cutibacterium)
Derived from the reference map by orthology, which does not show that the pathway is active here.
Class: Pathway map

## Fatty acid biosynthesis, initiation (module M00082, partly present)
1. Acetyl-CoA => Malonyl-CoA. ATP + Acetyl-CoA + HCO3- <=> ADP + Orthophosphate + Malonyl-CoA (R00742, EC 6.4.1.2). Catalysed by acetyl-CoA/propionyl-CoA/long-chain acyl-CoA carboxylase, biotin carboxylase, biotin carboxyl carrier protein: TIA2EST2_08365.
2. Malonyl-CoA => Malonyl-[acyl-carrier protein]. Malonyl-CoA + Acyl-carrier protein <=> CoA + Malonyl-[acyl-carrier protein] (R01626, EC 2.3.1.39). Catalysed by [acyl-carrier-protein] S-malonyltransferase: TIA2EST2_04805.
3. From the substrate of step 1: Acetyl-CoA => Acetyl-[acyl-carrier protein]. Reaction R01624. No gene is listed for this step.
4. Acetyl-[acyl-carrier protein] + Malonyl-[acyl-carrier protein] => Acetoacetyl-[acp]. Acetyl-[acyl-carrier protein] + Malonyl-[acyl-carrier protein] <=> Acetoacetyl-[acp] + CO2 + Acyl-carrier protein (R04355, EC 2.3.1.179). Catalysed by 3-oxoacyl-[acyl-carrier-protein] synthase II: TIA2EST2_04790.
  Alternative to steps 3-4: Acetyl-CoA + Malonyl-[acyl-carrier protein] => Acetoacetyl-[acp]. Acetyl-CoA + Malonyl-[acyl-carrier protein] <=> Acetoacetyl-[acp] + CoA + CO2 (R10707, EC 2.3.1.180). Catalysed by 3-oxoacyl-[acyl-carrier-protein] synthase III: TIA2EST2_04800.

## Further reactions
  Acetoacetyl-[acp] => (3R)-3-Hydroxybutanoyl-[acyl-carrier protein]. (3R)-3-Hydroxybutanoyl-[acyl-carrier protein] + NADP+ <=> Acetoacetyl-[acp] + NADPH + H+ (R04533, EC 1.1.1.100). Catalysed by 3-oxoacyl-[acyl-carrier protein] reductase: TIA2EST2_08835.
  Butyryl-[acp] + Malonyl-[acyl-carrier protein] => 3-Oxohexanoyl-[acp]. Butyryl-[acp] + Malonyl-[acyl-carrier protein] <=> 3-Oxohexanoyl-[acp] + CO2 + Acyl-carrier protein (R04952, EC 2.3.1.179). Catalysed by 3-oxoacyl-[acyl-carrier-protein] synthase II: TIA2EST2_04790.
  3-Oxohexanoyl-[acp] => (3R)-3-Hydroxyhexanoyl-[acyl-carrier protein]. (3R)-3-Hydroxyhexanoyl-[acyl-carrier protein] + NADP+ <=> 3-Oxohexanoyl-[acp] + NADPH + H+ (R04953, EC 1.1.1.100). Catalysed by 3-oxoacyl-[acyl-carrier protein] reductase: TIA2EST2_08835.
  Hexanoyl-[acp] + Malonyl-[acyl-carrier protein] => 3-Oxooctanoyl-[acp]. Hexanoyl-[acp] + Malonyl-[acyl-carrier protein] <=> 3-Oxooctanoyl-[acp] + CO2 + Acyl-carrier protein (R04957, EC 2.3.1.179). Catalysed by 3-oxoacyl-[acyl-carrier-protein] synthase II: TIA2EST2_04790.
  3-Oxooctanoyl-[acp] => (3R)-3-Hydroxyoctanoyl-[acyl-carrier protein]. (3R)-3-Hydroxyoctanoyl-[acyl-carrier protein] + NADP+ <=> 3-Oxooctanoyl-[acp] + NADPH + H+ (R04536, EC 1.1.1.100). Catalysed by 3-oxoacyl-[acyl-carrier protein] reductase: TIA2EST2_08835.
  Octanoyl-[acp] + Malonyl-[acyl-carrier protein] => 3-Oxodecanoyl-[acp]. Octanoyl-[acp] + Malonyl-[acyl-carrier protein] <=> 3-Oxodecanoyl-[acp] + CO2 + Acyl-carrier protein (R04960, EC 2.3.1.179). Catalysed by 3-oxoacyl-[acyl-carrier-protein] synthase II: TIA2EST2_04790.
  3-Oxodecanoyl-[acp] => (3R)-3-Hydroxydecanoyl-[acyl-carrier protein]. (3R)-3-Hydroxydecanoyl-[acyl-carrier protein] + NADP+ <=> 3-Oxodecanoyl-[acp] + NADPH (R04534, EC 1.1.1.100). Catalysed by 3-oxoacyl-[acyl-carrier protein] reductase: TIA2EST2_08835.
  Decanoyl-[acp] + Malonyl-[acyl-carrier protein] => 3-Oxododecanoyl-[acp]. Decanoyl-[acp] + Malonyl-[acyl-carrier protein] <=> 3-Oxododecanoyl-[acp] + CO2 + Acyl-carrier protein (R04963, EC 2.3.1.179). Catalysed by 3-oxoacyl-[acyl-carrier-protein] synthase II: TIA2EST2_04790.
  3-Oxododecanoyl-[acp] => (3R)-3-Hydroxydodecanoyl-[acyl-carrier protein]. (3R)-3-Hydroxydodecanoyl-[acyl-carrier protein] + NADP+ <=> 3-Oxododecanoyl-[acp] + NADPH + H+ (R04964, EC 1.1.1.100). Catalysed by 3-oxoacyl-[acyl-carrier protein] reductase: TIA2EST2_08835.
  Dodecanoyl-[acyl-carrier protein] + Malonyl-[acyl-carrier protein] => 3-Oxotetradecanoyl-[acp]. Dodecanoyl-[acyl-carrier protein] + Malonyl-[acyl-carrier protein] <=> 3-Oxotetradecanoyl-[acp] + CO2 + Acyl-carrier protein (R04726, EC 2.3.1.179). Catalysed by 3-oxoacyl-[acyl-carrier-protein] synthase II: TIA2EST2_04790.
  3-Oxotetradecanoyl-[acp] => (3R)-3-Hydroxytetradecanoyl-[acyl-carrier protein]. (3R)-3-Hydroxytetradecanoyl-[acyl-carrier protein] + NADP+ <=> 3-Oxotetradecanoyl-[acp] + NADPH + H+ (R04566, EC 1.1.1.100). Catalysed by 3-oxoacyl-[acyl-carrier protein] reductase: TIA2EST2_08835.
  Tetradecanoyl-[acp] + Malonyl-[acyl-carrier protein] => 3-Oxohexadecanoyl-[acp]. Tetradecanoyl-[acp] + Malonyl-[acyl-carrier protein] <=> 3-Oxohexadecanoyl-[acp] + CO2 + Acyl-carrier protein (R04968, EC 2.3.1.179). Catalysed by 3-oxoacyl-[acyl-carrier-protein] synthase II: TIA2EST2_04790.
  3-Oxohexadecanoyl-[acp] => (3R)-3-Hydroxypalmitoyl-[acyl-carrier protein]. (3R)-3-Hydroxypalmitoyl-[acyl-carrier protein] + NADP+ <=> 3-Oxohexadecanoyl-[acp] + NADPH + H+ (R04543, EC 1.1.1.100). Catalysed by 3-oxoacyl-[acyl-carrier protein] reductase: TIA2EST2_08835.
  Hexadecanoic acid => Palmitoyl-CoA. ATP + Hexadecanoic acid + CoA <=> AMP + Palmitoyl-CoA + Diphosphate (R01280, EC 6.2.1.3). Catalysed by long-chain-fatty-acid---CoA ligase: TIA2EST2_07935, TIA2EST2_10865.
  Hexadecanoyl-[acp] => 3-Oxostearoyl-[acp]. Hexadecanoyl-[acp] + Malonyl-[acyl-carrier protein] <=> 3-Oxostearoyl-[acp] + Acyl-carrier protein + CO2 (R07762, EC 2.3.1.179). Catalysed by 3-oxoacyl-[acyl-carrier-protein] synthase II: TIA2EST2_04790.
  3-Oxostearoyl-[acp] => (3R)-3-Hydroxyoctadecanoyl-[acyl-carrier protein]. 3-Oxostearoyl-[acp] + NADPH + H+ <=> (3R)-3-Hydroxyoctadecanoyl-[acyl-carrier protein] + NADP+ (R07763, EC 1.1.1.100). Catalysed by 3-oxoacyl-[acyl-carrier protein] reductase: TIA2EST2_08835.

## Modules complete in this genome
  beta-Oxidation, acyl-CoA synthesis (M00086)
